Lactobacillus mucosae CRL573 (Tjmoutinho/Lactobacillus): One carbon pool by folate
Organism: Limosilactobacillus mucosae
9 reactions and 7 genes.
The model file names no subsystems; reactions are grouped by the subsystem or pathway that their identifiers have in BiGG, VMH, KEGG or MetaCyc, so a group may be only a fragment of its pathway.

reaction | equation | compartment | EC | gene rule | PMID
rxn00907_c: 5,10-methylenetetrahydrofolate:NADP+ oxidoreductase | NADP + 5-10-Methylenetetrahydrofolate ⇌ NADPH + 5-10-Methenyltetrahydrofolate | cytosol | 1.5.1.5 | (97478_._10_._peg_._1608 or 97478_._10_._peg_._1609) and (97478_._10_._peg_._1608 or 97478_._10_._peg_._1609) | -
rxn01211_c: 5,10-Methenyltetrahydrofolate 5-hydrolase(decyclizing) | H2O + 5-10-Methenyltetrahydrofolate ⇌ H+ + 10-Formyltetrahydrofolate | cytosol | 3.5.4.9 | 97478_._10_._peg_._87 or ((97478_._10_._peg_._1608 or 97478_._10_._peg_._1609) and (97478_._10_._peg_._1608 or 97478_._10_._peg_._1609)) | -
rxn00690_c: Formate:tetrahydrofolate ligase (ADP-forming) | ATP + Formate + Tetrahydrofolate ⇌ ADP + Phosphate + 10-Formyltetrahydrofolate | cytosol | 6.3.4.3 | 97478_._10_._peg_._87 | -
rxn03005_c: rxn03005 | 2 H+ + Tetrahydrofolate + N-Formyl-GAR ⇌ H2O + 5-10-Methenyltetrahydrofolate + GAR | cytosol | 2.1.2.2 | 97478_._10_._peg_._98 | -
rxn01652_c: S-Aminomethyldihydrolipoylprotein:(6S)-tetrahydrofolate aminomethyltransferase (ammonia-forming) | H2O + 5-10-Methenyltetrahydrofolate ⇌ H+ + 5-Formyltetrahydrofolate | cytosol | 2.1.2.10 | 97478_._10_._peg_._98 | -
rxn02283_c: 5-Formyltetrahydrofolate:L-glutamate N-formiminotransferase | L-Glutamate + 5-Formyltetrahydrofolate ⇌ H+ + Tetrahydrofolate + N-Formyl-L-glutamate | cytosol | 2.1.2.5 | 97478_._10_._peg_._1574 | -
rxn00686_c: 5,6,7,8-Tetrahydrofolate:NADP+ oxidoreductase | NADP + Tetrahydrofolate ⇌ NADPH + H+ + Dihydrofolate | cytosol | 1.5.1.3 | 97478_._10_._peg_._1994 | -
rxn01602_c: Dihydrofolate:NADP+ oxidoreductase | NADP + Dihydrofolate ⇌ NADPH + H+ + Folate | cytosol | 1.5.1.3 | 97478_._10_._peg_._1994 | -
rxn01653_c: 5-Formyltetrahydrofolate cyclo-ligase (ADP-forming) | ATP + 5-Formyltetrahydrofolate → ADP + Phosphate + 5-10-Methenyltetrahydrofolate | cytosol | 6.3.3.2 | 97478_._10_._peg_._1641 | -

Genes: 97478_._10_._peg_._1608, 97478_._10_._peg_._1609, 97478_._10_._peg_._1574, 97478_._10_._peg_._87, 97478_._10_._peg_._1641, 97478_._10_._peg_._98, 97478_._10_._peg_._1994